blankName (saracardoso/Metabolic_Models): O-glycan metabolism
Organism: Homo sapiens
19 reactions and 33 genes.

1. MAR07197
   [protein] + serine => [protein]-L-serine + H2O  (cytosol) Closed in the default model.

2. MAR07436, EC 2.4.1.41
   [protein]-L-serine + UDP-N-acetyl-D-galactosamine => H+ + Tn-antigen + UDP  (Golgi apparatus)
   Genes: GALNT16 or GALNTL5 or GALNT7 or GALNT18 or GALNT3 or GALNT12 or GALNT8 or GALNT15 or GALNT5 or GALNT6 or GALNT1 or GALNT2 or GALNT13 or GALNT14 or GALNT10 or GALNTL6 or GALNT11 or GALNT9 or GALNT17 or GALNT4 or POC1B-GALNT4

3. MAR07174, EC 2.4.1.147
   Tn-antigen + UDP-N-acetylglucosamine => core 3 + H+ + UDP  (Golgi apparatus)
   Genes: B3GNT6 Closed in the default model.

4. MAR07175, EC 2.4.1.148
   core 3 + UDP-N-acetylglucosamine => core 4 + H+ + UDP  (Golgi apparatus)
   Genes: GCNT3 or B3GNT6 Closed in the default model.

5. MAR07180, EC 2.4.1.102
   Tn-antigen + UDP-N-acetylglucosamine => G00031 + H+ + UDP  (Golgi apparatus)
   Genes: GCNT3 or GCNT4 or GCNT1

6. MAR07181, EC 2.4.1.-
   G00031 + UDP-galactose => G00032 + H+ + UDP  (Golgi apparatus)
   Genes: B4GALT5

7. MAR07183, EC 2.4.99.3
   CMP-N-acetylneuraminate + Tn-antigen => CMP + H+ + sialyl-Tn antigen  (Golgi apparatus)
   Genes: ST6GALNAC1

8. MAR07438, EC 2.4.1.122
   Tn-antigen + UDP-galactose => H+ + T-antigen + UDP  (Golgi apparatus)
   Genes: C1GALT1 or C1GALT1C1

9. MAR07171, EC 2.4.99.4
   CMP-N-acetylneuraminate + T-antigen => CMP + H+ + sialyl-T antigen  (Golgi apparatus)
   Genes: ST3GAL1 or ST3GAL4 or ST3GAL2

10. MAR07172, EC 2.4.99.3
   CMP-N-acetylneuraminate + sialyl-T antigen => CMP + disialyl-T antigen + H+  (Golgi apparatus)
   Genes: ST6GALNAC1

11. MAR07440, EC 2.4.1.102
   T-antigen + UDP-N-acetylglucosamine => core 2 + H+ + UDP  (Golgi apparatus)
   Genes: GCNT3 or GCNT4 or GCNT1 Closed in the default model.

12. MAR08255, EC 2.4.1.-
   core 2 + UDP-N-acetylglucosamine => glcnac-alpha-1,4-core 2 + H+ + UDP  (Golgi apparatus)
   Genes: A4GNT Closed in the default model.

13. MAR08254, EC 2.4.1.-
   T-antigen + UDP-N-acetylglucosamine => glcnac-alpha-1,4-core 1 + H+ + UDP  (Golgi apparatus)
   Genes: A4GNT Closed in the default model.

14. MAR08256
   Tn-antigen + UDP-N-acetyl-D-galactosamine => core 5 + H+ + UDP  (Golgi apparatus) Closed in the default model.

15. MAR08257
   Tn-antigen + UDP-N-acetylglucosamine => core 6 + H+ + UDP  (Golgi apparatus)
   Genes: GCNT1 Closed in the default model.

16. MAR08258
   core 6 + UDP-galactose => F1alpha + H+ + UDP  (Golgi apparatus) Closed in the default model.

17. MAR08260
   Tn-antigen + UDP-N-acetyl-D-galactosamine => core 7 + H+ + UDP  (Golgi apparatus) Closed in the default model.

18. MAR08261
   Tn-antigen + UDP-galactose => core 8 + H+ + UDP  (Golgi apparatus) Closed in the default model.

19. Galnac Transferase, Golgi Apparatus, EC 2.4.1.41
   UDP-N-acetyl-D-galactosamine + Protein-Linked Serine Or Threonine Residue (O-Glycosylation Site) => H+ + Tn-antigen + UDP  (Golgi apparatus)
   Genes: GALNT7 or GALNT3 or GALNT12 or GALNT8 or GALNT15 or GALNT5 or GALNT6 or GALNT1 or GALNT2 or GALNT13 or GALNT14 or GALNT10 or GALNT11 or GALNT9 or GALNT4
   Evidence: PMID 10767557, 12417297, 12507512, 12634319, 15147861, 9765313

Genes: ST3GAL1, ST3GAL4, ST3GAL2, ST6GALNAC1, B3GNT6, GCNT3, GCNT4, GCNT1, B4GALT5, GALNT16, GALNTL5, GALNT7, GALNT18, GALNT3, GALNT12, GALNT8, GALNT15, GALNT5, GALNT6, GALNT1, GALNT2, GALNT13, GALNT14, GALNT10, GALNTL6, GALNT11, GALNT9, GALNT17, GALNT4, POC1B-GALNT4, C1GALT1, C1GALT1C1, A4GNT